Path2Models BMID000000141905: Histidine metabolism
Organism: Halorhodospira halophila (strain DSM 244 / SL1)
11 reactions and 23 genes.
The model assigns no subsystems; reactions are grouped by the KEGG pathway of their KEGG reaction, so a group may be only a fragment of its pathway. Arrows are two-way because the pipeline did not curate directions.

reaction | equation | compartment | EC | gene rule | PMID
1-(5-phospho-D-ribosyl)-ATP:diphosphate phospho-alpha-D-ribosyl-transferase | ATP + 5-phosphoribosyl diphosphate <=> diphosphate(3-) + 1-(5-phospho-D-ribosyl)-ATP | intracellular | 2.4.2.17 | Hhal_0661 or Hhal_2113 or MetaCyc_GI3I_680_MONOMER or MetaCyc_GI3I_2164_MONOMER | -
Phosphoribosyl-ATP pyrophosphohydrolase | H(+) + diphosphate(3-) + 1-(5-phosphoribosyl)-5'-AMP <=> 1-(5-phospho-D-ribosyl)-ATP + H2O | intracellular | 3.6.1.31 | Hhal_1090 or MetaCyc_GI3I_1124_MONOMER | -
5-Amino-2-oxopentanoate:2-oxoglutarate aminotransferase | 3-(imidazol-4-yl)-2-oxopropyl phosphate(2-) + L-glutamate <=> L-histidinol phosphate(1-) + 2-oxoglutarate | intracellular | 2.6.1.9 | Hhal_0567 or Hhal_2111 or MetaCyc_GI3I_578_MONOMER or MetaCyc_GI3I_2162_MONOMER | -
L-Histidinol-phosphate phosphohydrolase | L-histidinol(1+) + phosphate <=> L-histidinol phosphate(1-) + H2O | intracellular | 3.1.3.15 | MetaCyc_GI3I_1259_MONOMER | -
D-erythro-1-(Imidazol-4-yl)glycerol 3-phosphate hydro-lyase | 3-(imidazol-4-yl)-2-oxopropyl phosphate(2-) + H2O <=> D-erythro-1-(imidazol-4-yl)glycerol 3-phosphate(2-) | intracellular | 4.2.1.19 | Hhal_1094 or MetaCyc_GI3I_1128_MONOMER | -
R04558 | H(+) + D-erythro-1-(imidazol-4-yl)glycerol 3-phosphate(2-) + 5-amino-1-(5-phospho-D-ribosyl)imidazole-4-carboxamide(2-) + L-glutamate <=> 5-[(5-phospho-1-deoxy-D-ribulos-1-ylimino)methylamino]-1-(5-phospho-D-ribosyl)imidazole-4-carboxamide + L-glutamine zwitterion | intracellular | 2.4.2.-, 4.1.3.- | Hhal_1091 or Hhal_1093 or MetaCyc_GI3I_1127_MONOMER | -
N-(5'-Phospho-D-ribosylformimino)-5-amino-1- (5''-phospho-D-ribosyl)-4-imidazolecarboxamide ketol-isomerase | 1-(5-phospho-D-ribosyl)-5-[(5-phospho-D-ribosylamino)methylideneamino]imidazole-4-carboxamide(4-) <=> 5-[(5-phospho-1-deoxy-D-ribulos-1-ylimino)methylamino]-1-(5-phospho-D-ribosyl)imidazole-4-carboxamide | intracellular | 5.3.1.16 | Hhal_1092 or MetaCyc_GI3I_1126_MONOMER | -
1-(5-phospho-D-ribosyl)-AMP 1,6-hydrolase | 1-(5-phospho-D-ribosyl)-5-[(5-phospho-D-ribosylamino)methylideneamino]imidazole-4-carboxamide(4-) <=> 1-(5-phosphoribosyl)-5'-AMP + H2O | intracellular | 3.5.4.19 | Hhal_1726 or MetaCyc_GI3I_1770_MONOMER | -
L-histidine ammonia-lyase (urocanate-forming) | NH4(+) + trans-urocanate <=> L-histidine zwitterion | intracellular | 4.3.1.3 | MetaCyc_GI3I_1866_MONOMER | -
L-histidinal:NAD+ oxidoreductase | H2O + L-histidinal + NAD(+) <=> 2 H(+) + NADH(2-) + L-histidine zwitterion | intracellular | 1.1.1.23 | Hhal_2112 or MetaCyc_GI3I_2163_MONOMER | -
L-Histidinol:NAD+ oxidoreductase | H(+) + NADH(2-) + L-histidinal <=> L-histidinol(1+) + NAD(+) | intracellular | 1.1.1.23 | Hhal_2112 or MetaCyc_GI3I_2163_MONOMER | -

Genes: Hhal_0661, Hhal_2113, MetaCyc_GI3I_680_MONOMER, MetaCyc_GI3I_2164_MONOMER, Hhal_2112, MetaCyc_GI3I_2163_MONOMER, Hhal_0567, Hhal_2111, MetaCyc_GI3I_578_MONOMER, MetaCyc_GI3I_2162_MONOMER, Hhal_1094, MetaCyc_GI3I_1128_MONOMER, Hhal_1092, MetaCyc_GI3I_1126_MONOMER, Hhal_1726, MetaCyc_GI3I_1770_MONOMER, Hhal_1090, MetaCyc_GI3I_1124_MONOMER, Hhal_1091, Hhal_1093, MetaCyc_GI3I_1127_MONOMER, MetaCyc_GI3I_1866_MONOMER, MetaCyc_GI3I_1259_MONOMER